# Biosynthesis of siderophore group nonribosomal peptides - Streptomyces sp. Go40/10
KEGG pathway stgo01053
Organism: Streptomyces sp. Go40/10 (Prokaryotes > Bacteria > Actinomycetota > Streptomyces)
Derived from the reference map by orthology, which does not show that the pathway is active here.
Only part of this genome's gene assignments is listed here.
Class: Metabolism > Metabolism of terpenoids and polyketides

Reactions
* 2,3-Dihydroxybenzoate => Enterochelin. 6 ATP + 3 2,3-Dihydroxybenzoate + 3 L-Serine <=> Enterochelin + 6 AMP + 6 Diphosphate (R07644, EC 6.3.2.14). Catalysed by enterobactin synthetase component D / holo-[acyl-carrier protein] synthase: KBP30_38715.
